# Cardiolipin Biosynthesis CL(10:0/i-13:0/i-17:0/24:0) (SMP0180965)

Organism: Homo sapiens
Category: Metabolic

## Summary
Cardiolipin (CL) is an important component of the inner mitochondrial membrane where it constitutes about 20% of the total lipid composition. It is essential for the optimal function of numerous enzymes that are involved in mitochondrial energy metabolism (Wikipedia). Cardiolipin biosynthesis occurs mainly in the mitochondria, but there also exists an alternative synthesis route for CDP-diacylglycerol that takes place in the endoplasmic reticulum. This second route may supplement this pathway. All membrane-localized enzymes are coloured dark green in the image. First, dihydroxyacetone phosphate (or glycerone phosphate) from glycolysis is used by the cytosolic enzyme glycerol-3-phosphate dehydrogenase [NAD(+)] to synthesize sn-glycerol 3-phosphate. Second, the mitochondrial outer membrane enzyme glycerol-3-phosphate acyltransferase esterifies an acyl-group to the sn-1 position of sn-glycerol 3-phosphate to form 1-acyl-sn-glycerol 3-phosphate (lysophosphatidic acid or LPA). Third, the enzyme 1-acyl-sn-glycerol-3-phosphate acyltransferase converts LPA into phosphatidic acid (PA or 1,2-diacyl-sn-glycerol 3-phosphate) by esterifying an acyl-group to the sn-2 position of the glycerol backbone. PA is then transferred to the inner mitochondrial membrane to continue cardiolipin synthesis. Fourth, magnesium-dependent phosphatidate cytidylyltransferase catalyzes the conversion of PA into CDP-diacylglycerol. Fifth, CDP-diacylglycerol--glycerol-3-phosphate 3-phosphatidyltransferase synthesizes phosphatidylglycerophosphate (PGP). Sixth, phosphatidylglycerophosphatase and protein-tyrosine phosphatase dephosphorylates PGP to form phosphatidylglycerol (PG). Last, cardiolipin synthase catalyzes the synthesis of cardiolipin by transferring a phosphatidyl group from a second CDP-diacylglycerol to PG. It requires a divalent metal cation cofactor.

## References
PMID 16678169, PMID 21173190, PMID 22409430, PMID 16460752, PMID 24549054, PMID 7772607, PMID 14702039, PMID 17974005